One subsystem of Path2Models BMID000000141935, a genome-scale metabolic model of Flavobacteriaceae bacterium (strain 3519-10): 4 reactions and 4 genes.
The model assigns no subsystems; reactions are grouped by the KEGG pathway of their KEGG reaction, so a group may be only a fragment of its pathway. Arrows are two-way because the pipeline did not curate directions.

reaction | equation | compartment | EC | gene rule | PMID
Chloroacetic acid halidohydrolase | H(+) + glycolate + Cl(-) <-> chloroacetate + H2O | intracellular | 3.8.1.10, 3.8.1.2, 3.8.1.3, 3.8.1.9 | FIC_00887 or MetaCyc_GHFZ_174_MONOMER | -
2-Chloro-2,5-dihydro-5-oxofuran-2-acetate lyase (decyclizing) | H(+) + 3-chloro-cis,cis-muconate(2-) <-> (2-chloro-5-oxo-2,5-dihydro-2-furyl)acetate | intracellular | 5.5.1.7 | MetaCyc_GHFZ_1897_MONOMER | -
4-carboxymethylenebut-2-en-4-olide lactonohydrolase | H2O + trans-dienelactone <-> H(+) + maleylacetate | intracellular | 3.1.1.45 | MetaCyc_GHFZ_1809_MONOMER | -
4-Carboxymethylenebut-2-en-4-olide lactonohydrolase | H2O + 4-carboxylatomethylenebut-2-en-4-olide <-> H(+) + maleylacetate | intracellular | 3.1.1.45 | MetaCyc_GHFZ_1809_MONOMER | -

Genes: FIC_00887, MetaCyc_GHFZ_174_MONOMER, MetaCyc_GHFZ_1897_MONOMER, MetaCyc_GHFZ_1809_MONOMER

Subsystem: Chlorocyclohexane and chlorobenzene degradation